Lactobacillus salivarius str. Ren (Tjmoutinho/Lactobacillus): Streptomycin biosynthesis
Organism: Ligilactobacillus salivarius str. Ren
7 reactions and 8 genes.
The model file names no subsystems; reactions are grouped by the subsystem or pathway that their identifiers have in BiGG, VMH, KEGG or MetaCyc, so a group may be only a fragment of its pathway.

1. dTTP:alpha-D-glucose-1-phosphate thymidylyltransferase, EC 2.7.7.24
   Glucose-1-phosphate + TTP <=> PPi + dTDPglucose  (cytosol)
   Genes: 1194971_._3_._peg_._1480

2. dTDPglucose 4,6-hydro-lyase, EC 4.2.1.46
   dTDPglucose => H2O + dTDP-4-oxo-6-deoxy-D-glucose  (cytosol)
   Genes: 1194971_._3_._peg_._1478

3. dTDP-4-dehydro-6-deoxy-D-glucose 3,5-epimerase, EC 5.1.3.13
   dTDP-4-oxo-6-deoxy-D-glucose <=> dTDP-4-oxo-L-rhamnose  (cytosol)
   Genes: 1194971_._3_._peg_._1479

4. dTDP-6-deoxy-L-mannose:NADP+ 4-oxidoreductase, EC 1.1.1.133
   NADP + dTDP-rhamnose <=> NADPH + H+ + dTDP-4-oxo-L-rhamnose  (cytosol)
   Genes: 1194971_._3_._peg_._1477 or 1194971_._3_._peg_._1477

5. 1D-myo-Inositol 3-phosphate phosphohydrolase, EC 3.1.3.25
   H2O + Inositol 3-phosphate => Phosphate + L-Inositol  (cytosol)
   Genes: 1194971_._3_._peg_._660

6. ATP:streptomycin 6-phosphotransferase, EC 2.7.1.72
   ATP + Streptomycin <=> ADP + Streptomycin 6-phosphate  (cytosol)
   Genes: 1194971_._3_._peg_._1577 or 1194971_._3_._peg_._523

7. ATP:D-glucose 6-phosphotransferase, EC 2.7.1.1, 2.7.1.2
   ATP + D-Glucose <=> ADP + H+ + D-glucose-6-phosphate  (cytosol)
   Genes: 1194971_._3_._peg_._557

Genes: 1194971_._3_._peg_._1479, 1194971_._3_._peg_._1478, 1194971_._3_._peg_._1480, 1194971_._3_._peg_._660, 1194971_._3_._peg_._1577, 1194971_._3_._peg_._523, 1194971_._3_._peg_._557, 1194971_._3_._peg_._1477